Glycolysis/gluconeogenesis in Enterobacter cancerogenus ATCC 35316
Subsystem of AGORA 1.03 Enterobacter cancerogenus ATCC 35316, a genome-scale metabolic model of Enterobacter cancerogenus ATCC 35316. It holds 37 reactions and 47 genes.

- H2O + Salicin 6-phosphate => 2-(Hydroxymethyl)phenol + D-Glucose 6-phosphate in the cytosol. 6-phospho-beta-glucosidase (EC 3.2.1.86), encoded by 500639.8.peg.11 or 500639.8.peg.2345 or 500639.8.peg.237 or 500639.8.peg.3461.
- D-Glucose 6-phosphate <=> beta-D-glucose 6-phosphate in the cytosol. alpha-D-Glucose 6-phosphate ketol-isomerase (EC 5.1.3.15, 5.3.1.9), encoded by 500639.8.peg.2480 or 500639.8.peg.497.
- beta-D-glucose 6-phosphate <=> D-Fructose 6-phosphate in the cytosol. beta-D-Glucose 6-phosphate ketol-isomerase (EC 5.3.1.9), encoded by 500639.8.peg.2480 or 500639.8.peg.497.
- ATP + D-Fructose 6-phosphate => ADP + D-Fructose 1,6-bisphosphate + H+ in the cytosol. Phosphofructokinase (EC 2.7.1.11), encoded by 500639.8.peg.1031 or 500639.8.peg.4093.
- D-Fructose 1,6-bisphosphate <=> Dihydroxyacetone phosphate + Glyceraldehyde 3-phosphate in the cytosol. Fructose-Bisphosphate Aldolase (EC 4.1.2.13), encoded by 500639.8.peg.2002 or 500639.8.peg.3479.
- Dihydroxyacetone phosphate <=> Glyceraldehyde 3-phosphate in the cytosol. Triose-Phosphate Isomerase (EC 5.3.1.1), encoded by 500639.8.peg.4097.
- Glyceraldehyde 3-phosphate + NAD+ + phosphate <=> 3-Phospho-D-glyceroyl phosphate + H+ + NADH in the cytosol. Glyceraldehyde-3-Phosphate Dehydrogenase (EC 1.2.1.12, 1.2.1.59), encoded by 500639.8.peg.1265 or 500639.8.peg.986.
- 3-Phospho-D-glyceroyl phosphate + H2O => 3-Phospho-D-glycerate + H+ + phosphate in the cytosol. Acylphosphatase (EC 3.6.1.7), encoded by 500639.8.peg.817.
- 3-Phospho-D-glycerate + ATP <=> 3-Phospho-D-glyceroyl phosphate + ADP in the cytosol. Phosphoglycerate Kinase (EC 2.7.2.3), encoded by 500639.8.peg.3480.
- D-Glycerate 2-phosphate <=> 3-Phospho-D-glycerate in the cytosol. Phosphoglycerate Mutase (EC 5.4.2.1, 5.4.2.11, 5.4.2.12), encoded by 500639.8.peg.2267 or 500639.8.peg.2696 or 500639.8.peg.532.
- D-Fructose 1,6-bisphosphate + H2O => D-Fructose 6-phosphate + phosphate in the cytosol. Fructose-Bisphosphatase (EC 3.1.3.11), encoded by 500639.8.peg.3484 or 500639.8.peg.3997 or 500639.8.peg.4101.
- D-Glucose 6-phosphate <=> D-Fructose 6-phosphate in the cytosol. Glucose-6-Phosphate Isomerase (EC 5.3.1.9), encoded by 500639.8.peg.2480 or 500639.8.peg.497 or 500639.8.peg.498.
- beta D-Glucose 1-phosphate <=> beta-D-glucose 6-phosphate in the cytosol. phosphoglucomutase, encoded by 500639.8.peg.1490.
- D-Glucose 1-phosphate <=> D-Glucose 6-phosphate in the cytosol. Phosphoglucomutase (EC 5.4.2.2, 5.4.2.5, 5.4.2.8), encoded by 500639.8.peg.2221.
- H2O + Salicin 6-phosphate => 2-(Hydroxymethyl)phenol + beta-D-glucose 6-phosphate in the cytosol. Salicin 6 phosphate glucohydrolase, encoded by 500639.8.peg.11 or 500639.8.peg.2345 or 500639.8.peg.237 or 500639.8.peg.3321 or 500639.8.peg.3461.
- Arbutin 6-phosphate + H2O => D-Glucose 6-phosphate + Hydroquinone in the cytosol. Arbutin 6-phosphate glucohydrolase (EC 3.2.1.86), encoded by 500639.8.peg.11 or 500639.8.peg.2345 or 500639.8.peg.237 or 500639.8.peg.3461.
- Arbutin 6-phosphate + H2O => beta-D-glucose 6-phosphate + Hydroquinone in the cytosol. Arbutin 6-phosphate glucohydrolase, encoded by 500639.8.peg.11 or 500639.8.peg.2345 or 500639.8.peg.237 or 500639.8.peg.3321 or 500639.8.peg.3461.
- ethanol + NAD+ <=> acetaldehyde + H+ + NADH in the cytosol. alcohol dehydrogenase (ethanol) (EC 1.1.1.1, 1.1.1.71), encoded by 500639.8.peg.1375 or 500639.8.peg.1610 or 500639.8.peg.3816 or 500639.8.peg.3858.
- acetaldehyde + H2O + NAD+ => acetate + 2 H+ + NADH in the cytosol. Aldehyde Dehydrogenase (Acetaldehyde, NAD) (EC 1.2.1.3, 1.2.1.5), encoded by 500639.8.peg.3492 or 500639.8.peg.614 or 500639.8.peg.835.
- acetate + ATP + CoA => Acetyl-CoA + AMP + Diphosphate in the cytosol. Acetyl Coenzyme A Synthetase (EC 6.2.1.1), encoded by 500639.8.peg.2381.
- S-Acetyldihydrolipoamide + CoA <=> Acetyl-CoA + dihydrolipoamide in the cytosol. pyruvate dehydrogenase (dihydrolipoamide) reversible (EC 2.3.1.12, 2.3.1.168), encoded by 500639.8.peg.418.
- dihydrolipoamide + NAD+ => H+ + lipoamide + NADH in the cytosol. pyruvate dehydrogenase (dihydrolipoamide dehydrogenase), encoded by 500639.8.peg.417 or 500639.8.peg.417.
- H+ + lipoamide + pyruvate => S-Acetyldihydrolipoamide + CO2 in the cytosol. pyruvate dehydrogenase (lipoamide) (EC 1.2.4.1), no gene assigned.
- acetaldehyde + Thiamine diphosphate <=> Hydroxy ethyl Thiamin diphosphate in the cytosol. Thiamin diphosphate carboxylase, encoded by 500639.8.peg.175.
- D-Glyceraldehyde + H2O + NAD+ => D-glycerate + 2 H+ + NADH in the cytosol. aldehyde dehydrogenase D glyceraldehyde NAD, encoded by 500639.8.peg.3492 or 500639.8.peg.614 or 500639.8.peg.835.
- 6-Phospho-beta-D-glucosyl-(1,4)-D-glucose + H2O => D-Glucose 6-phosphate + D-glucose in the cytosol. 6-phospho-beta-glucosidase, encoded by 500639.8.peg.11 or 500639.8.peg.2345 or 500639.8.peg.237 or 500639.8.peg.3461.
- D-Glucose 1-phosphate + H2O <=> D-glucose + phosphate in the cytosol. Glucose-1-phosphatase (EC 3.1.3.10), encoded by 500639.8.peg.839.
- beta D-glucose <=> D-glucose in the cytosol. aldose 1-epimerase (glucose), reversible, encoded by 500639.8.peg.2268.
- ATP + D-glucose => ADP + D-Glucose 6-phosphate + H+ in the cytosol. Hexokinase (D-Glucose:ATP) (EC 2.7.1.1, 2.7.1.2), encoded by 500639.8.peg.173 or 500639.8.peg.2853.
- D-Glycerate 2-phosphate <=> H2O + Phosphoenolpyruvate in the cytosol. Enolase (EC 4.2.1.11), encoded by 500639.8.peg.3372.
- ADP + H+ + Phosphoenolpyruvate => ATP + pyruvate in the cytosol. Pyruvate Kinase (EC 2.7.1.40), encoded by 500639.8.peg.1082 or 500639.8.peg.1732.
- (S)-lactate + NAD+ <=> H+ + NADH + pyruvate in the cytosol. L-Lactate Dehydrogenase (EC 1.1.1.27), encoded by 500639.8.peg.2704.
- ATP + H2O + pyruvate => AMP + 2 H+ + Phosphoenolpyruvate + phosphate in the cytosol. phosphoenolpyruvate synthase (EC 2.7.9.2), encoded by 500639.8.peg.1055.
- ATP + D-Fructose 1-phosphate => ADP + D-Fructose 1,6-bisphosphate + H+ in the cytosol. fructose-1-phosphate kinase (EC 2.7.1.56), encoded by 500639.8.peg.35.
- ATP + D-Glucose 1-phosphate + H+ => ADP alpha-D-glucoside(2-) + Diphosphate in the cytosol. glucose-1-phosphate adenylyltransferase (EC 2.7.7.27), encoded by 500639.8.peg.3049.
- ATP + beta D-glucose => ADP + beta-D-glucose 6-phosphate + H+ in the cytosol. ATPD-glucose 6-phosphotransferase, encoded by 500639.8.peg.173.
- ATP + D-Tagatose 6-phosphate => ADP + H+ + D-Tagatose 1,6-biphosphate in the cytosol. Phosphofructokinase (EC 2.7.1.11, 2.7.1.144, 2.7.1.56), encoded by 500639.8.peg.35 or 500639.8.peg.4093.